# Glutathione metabolism - Chlamydia trachomatis L1/115
KEGG pathway ctlj00480
Organism: Chlamydia trachomatis L1/115 (Prokaryotes > Bacteria > Chlamydiota > Chlamydia)
Projected from a reference pathway through KEGG orthologs, so not all of it need apply to this organism.
Class: Metabolism > Metabolism of other amino acids

Reactions:
* Cys-Gly => Glycine + L-Cysteine. Cys-Gly + H2O <=> L-Cysteine + Glycine (R00899, EC 3.4.11.1). Catalysed by leucyl aminopeptidase: L1115_00047.
* R-S-Cysteinylglycine => S-Substituted L-cysteine + Glycine. R-S-Cysteinylglycine + H2O <=> S-Substituted L-cysteine + Glycine (R04951, EC 3.4.11.1). Catalysed by leucyl aminopeptidase: L1115_00047.
* NADP+ => NADPH. 6-Phospho-D-gluconate + NADP+ <=> D-Ribulose 5-phosphate + CO2 + NADPH + H+ (R01528, EC 1.1.1.44). Catalysed by 6-phosphogluconate dehydrogenase: L1115_00066.
* NADP+ => NADPH. beta-D-Glucose 6-phosphate + NADP+ <=> D-Glucono-1,5-lactone 6-phosphate + NADPH + H+ (R02736, EC 1.1.1.363, 1.1.1.49). Catalysed by glucose-6-phosphate 1-dehydrogenase: L1115_00186.
